One subsystem of Brevibacterium_linens_Metacyc (JunGeng/Microbiota-D3), a genome-scale metabolic model of Brevibacterium linens: 10 reactions and 12 genes.

- 2-phospho-D-glycerate ⇌ 3-phospho-D-glycerate in the system. 2,3-bisphosphoglycerate-dependent phosphoglycerate mutase (EC 5.4.2.11), encoded by CXR29_RS14605 [WP_062241266.1].
- ATP + 3-phospho-D-glycerate ⇌ ADP + 3-phospho-D-glyceroyl-phosphate in the system. phosphoglycerate kinase;3-phosphoglycerate kinase (EC 2.7.2.3), encoded by WP_062861699.1.
- D-glyceraldehyde 3-phosphate + NAD+ + phosphate ⇌ 3-phospho-D-glyceroyl-phosphate + NADH + H+ in the system. glyceraldehyde-3-phosphate dehydrogenase;NAD-dependent glyceraldehyde-3-phosphate dehydrogenase;NAD+-dependent glyceraldehyde-3-phosphate dehydrogenase;glyceraldehyde 3-phosphate dehydrogenase (EC 1.2.1.12), encoded by WP_039207495.1 or WP_039209555.1 or WP_062861772.1.
- beta-D-fructose 1,6-bisphosphate + H2O → beta-D-fructofuranose 6-phosphate + phosphate in the system. fructose-1,6-bisphosphatase;fructose 1,6-bisphosphatase;fructose-1,6-biphosphate phosphatase (EC 3.1.3.11), encoded by WP_082018973.1 or WP_156483750.1.
- beta-D-fructose 1,6-bisphosphate ⇌ glycerone phosphate + D-glyceraldehyde 3-phosphate in the system. fructose-bisphosphate aldolase;fructose-1,6-bisphosphate aldolase;D-fructose-1,6-bisphosphate D-glyceraldehyde-3-phosphate-lyase (glycerone-phosphate-forming);fructose bisphosphate aldolase;D-fructose 1,6-bisphosphate aldolase (EC 4.1.2.13), encoded by WP_062862557.1.
- D-glyceraldehyde 3-phosphate ⇌ glycerone phosphate in the system. triose phosphate isomerase;D-glyceraldehyde-3-phosphate aldose-ketose-isomerase;triosephosphate isomerase;triose-phosphate isomerase (EC 5.3.1.1), encoded by WP_062861698.1 or WP_062861699.1.
- 2-phospho-D-glycerate ⇌ phosphoenolpyruvate + H2O in the system. enolase;phosphoglycerate enolase;phosphopyruvate hydratase (EC 4.2.1.11), encoded by WP_062861336.1.
- GTP + oxaloacetate ⇌ CO2 + GDP + phosphoenolpyruvate in the system. Phosphoenolpyruvate carboxykinase;phosphoenolpyruvate carboxykinase;phosphoenolpyruvate carboxykinase (GTP) (EC 4.1.1.32), encoded by WP_062241099.1.
- ATP + hydrogencarbonate + pyruvate → ADP + oxaloacetate + H+ + phosphate in the system. pyruvate carboxylase (EC 6.4.1.1), encoded by WP_039207685.1.
- D-glucose-6-phosphate + H2O → D-Glucose + phosphate in the system. glucose-6-phosphatase;glucose-6-phosphate phosphatase (EC 3.1.3.58, 3.1.3.9), encoded by WP_156483750.1.

Genes: CXR29_RS14605, WP_039207495.1, WP_039209555.1, WP_062861772.1, WP_082018973.1, WP_156483750.1, WP_062862557.1, WP_062241099.1, WP_062861336.1, WP_062861698.1, WP_062861699.1, WP_039207685.1

Subsystem: gluconeogenesis III